One subsystem of PS (uditakankananonononono/mega27-02-virtual-cell), a genome-scale metabolic model of an organism or community that the file does not name: 3 reactions and 2 genes.
The model file names no subsystems; reactions are grouped by the subsystem or pathway that their identifiers have in BiGG, VMH, KEGG or MetaCyc, so a group may be only a fragment of its pathway.

1. Inorganic diphosphatase
   H2O + Diphosphate => 2 Phosphate + H+  (cytosol)
   Genes: Dsui_1685

2. Polyphosphate utilization  GDP dependent
   47 GDP + Polyphosphate 50 => 47 GTP + Inorganic triphosphate  (cytosol)
   Genes: Dsui_2814

3. Polyphosphate kinase  PolyP synthesis
   47 ATP + Inorganic triphosphate <=> 47 ADP + Polyphosphate 50  (cytosol)
   Genes: Dsui_2814

Genes: Dsui_1685, Dsui_2814

Subsystem: Inorganic polyphosphates metabolism